One subsystem of AGORA 1.03 Coprococcus comes ATCC 27758, a genome-scale metabolic model of Coprococcus comes ATCC 27758: 5 reactions and 6 genes.

1. N-acetylglutamate synthase, EC 2.3.1.1
   Acetyl-CoA + L-glutamate(1-) → N-acetyl-L-glutamate(2-) + Coenzyme A + proton  (cytosol)
   Genes: (470146.3.peg.2802 and 470146.3.peg.2803) or 470146.3.peg.850

2. N-acetyl-g-glutamyl-phosphate reductase, EC 1.2.1.38
   2-acetamido-5-oxopentanoate + Nicotinamide adenine dinucleotide phosphate + hydrogenphosphate ⇌ N-acetyl-L-gamma-glutamyl phosphate(3-) + proton + Nicotinamide adenine dinucleotide phosphate - reduced  (cytosol)
   Genes: 470146.3.peg.2800

3. L-Glutamate 5-Semialdehyde Dehydratase (Spontaneous)
   L-Glutamate 5-semialdehyde → 1-Pyrroline-5-carboxylate + Water + proton  (cytosol)

4. ornithine carbamoyltransferase, EC 2.1.3.3
   Carbamoyl phosphate + Ornithine ⇌ L-citrulline + proton + hydrogenphosphate  (cytosol)
   Genes: 470146.3.peg.779

5. Ornithine Decarboxylase, EC 4.1.1.17
   proton + Ornithine → carbon dioxide + Putrescine  (cytosol)
   Genes: 470146.3.peg.2554

Subsystem: Urea cycle